Lactobacillus_delbrueckii_subsp__bulgaricus_ATCC_11842_SEED_model (Waschina/gapseqEval), a genome-scale metabolic model of Lactobacillus delbrueckii: subsystems with one or two reactions
The model file names no subsystems; reactions are grouped by the subsystem or pathway that their identifiers have in BiGG, VMH, KEGG or MetaCyc, so a group may be only a fragment of its pathway.

Limonene and pinene degradation
- H2O + NAD + trans-2-Methyl-5-isopropylhexa-2,5-dienal <=> NADH + 2 H+ + trans-2-Methyl-5-isopropylhexa-2,5-dienoic acid in the cytosol_0. trans-2-Methyl-5-isopropylhexa-2,5-dienal dehydrogenase (EC 1.2.1.-), encoded by fig|390333.7.peg.1206.
- H2O + NAD + cis-2-Methyl-5-isopropylhexa-2,5-dienal <=> NADH + 2 H+ + cis-2-Methyl-5-isopropylhexa-2,5-dienoic acid in the cytosol_0. cis-2-Methyl-5-isopropylhexa-2,5-dienal dehydrogenase (EC 1.2.1.-), encoded by fig|390333.7.peg.1206.

S-adenosyl-L-methionine cycle I
- S-Ribosylhomocysteine => Homocysteine + 4-5-dihydroxy-2-3-pentanedione in the cytosol_0. S ribosylhomocysteine lyase (EC 4.4.1.21), encoded by fig|390333.7.peg.91.

Methane metabolism
- ATP + D-fructose-6-phosphate <=> ADP + H+ + D-fructose-1,6-bisphosphate in the cytosol_0. ATP:D-fructose-6-phosphate 1-phosphotransferase (EC 2.7.1.11), encoded by (fig|390333.7.peg.774 or fig|390333.7.peg.1582) or (fig|390333.7.peg.1922 or fig|390333.7.peg.1923).
- D-fructose-1,6-bisphosphate <=> Glycerone-phosphate + Glyceraldehyde3-phosphate in the cytosol_0. D fructose 1 6 bisphosphate D glyceraldehyde 3 phosphate lyase glycerone phosphate forming (EC 4.1.2.13), encoded by fig|390333.7.peg.1390.

homospermidine biosynthesis
- Putrescine + Spermidine <=> 1,3-Propanediamine + Homospermidine in the cytosol_0. Spermidine putrescine 4 aminobutyltransferase propane 1 3 diamine forming (EC 2.5.1.44, 2.5.1.45), encoded by fig|390333.7.peg.1286.

(aminomethyl)phosphonate degradation
- H2O + PPi => 2 Phosphate + H+ in the cytosol_0. diphosphate phosphohydrolase (EC 3.6.1.1), encoded by fig|390333.7.peg.898.

Tropane, piperidine and pyridine alkaloid biosynthesis
- 2 Putrescine <=> NH3 + Homospermidine in the cytosol_0. Putrescine:putrescine 4-aminobutyltransferase (ammonia-forming) (EC 2.5.1.44), encoded by fig|390333.7.peg.1286.

beta-Alanine metabolism
- H2O + N-Acetyl-beta-alanine <=> Acetate + beta-Alanine in the cytosol_0. N-Acetyl-beta-alanine amidohydrolase (EC 3.5.1.21), encoded by fig|390333.7.peg.177.
- beta-Alanyl-CoA <=> NH3 + Acrylyl-CoA in the cytosol_0. beta alanyl CoA ammonia lyase acryloyl CoA forming (EC 4.3.1.6), encoded by fig|390333.7.peg.800.

Phosphonate and phosphinate metabolism
- CTP + Ciliatine <=> PPi + H+ + CMPciliatine in the cytosol_0. CTP:ethanolamine-phosphate cytidylyltransferase (EC 2.7.7.14), encoded by fig|390333.7.peg.1349.

Phenylalanine, tyrosine and tryptophan biosynthesis
- ATP + Shikimate <=> ADP + H+ + 3-phosphoshikimate in the cytosol_0. ATP:shikimate 3-phosphotransferase (EC 2.7.1.71), encoded by fig|390333.7.peg.1383.
- NADP + Shikimate <=> NADPH + H+ + 3-Dehydroshikimate in the cytosol_0. Shikimate NADP plus 3 oxidoreductase (EC 1.1.1.25, 1.1.1.282), encoded by fig|390333.7.peg.108.

Taurine and hypotaurine metabolism
- ATP + Acetate <=> ADP + Acetylphosphate in the cytosol_0. ATP:acetate phosphotransferase (EC 2.7.2.1, 2.7.2.15), encoded by fig|390333.7.peg.633.
- Phosphate + Acetyl-CoA <=> CoA + Acetylphosphate in the cytosol_0. acetyl CoA phosphate acetyltransferase (EC 2.3.1.8), encoded by fig|390333.7.peg.590.

pyruvate fermentation to opines
- H2O + NAD + beta-Alanopine <=> NADH + Pyruvate + H+ + beta-Alanine in the cytosol_0. N D 1 carboxyethyl beta alanine NAD plus oxidoreductase beta alanine forming (EC 1.5.1.26), encoded by fig|390333.7.peg.735.

Phenylalanine metabolism
- NAD + CoA + Acetaldehyde <=> NADH + Acetyl-CoA + H+ in the cytosol_0. acetaldehyde:NAD+ oxidoreductase (CoA-acetylating) (EC 1.2.1.10), encoded by fig|390333.7.peg.849 or fig|390333.7.peg.850 or fig|390333.7.peg.848 or fig|390333.7.peg.1533.
- L-Phenylalanine + H+ => CO2 + Phenethylamine in the cytosol_0. L phenylalanine carboxy lyase phenylethylamine forming (EC 4.1.1.28, 4.1.1.53), encoded by fig|390333.7.peg.450.

Fatty Acid Degradation
- 2 Acetyl-CoA <=> CoA + Acetoacetyl-CoA in the cytosol_0. Acetyl-CoA:acetyl-CoA C-acetyltransferase (EC 2.3.1.9), encoded by fig|390333.7.peg.812 or fig|390333.7.peg.812.
- NAD + 1-Alcohol <=> NADH + H+ + RCHO in the cytosol_0. primary_alcohol:NAD+ oxidoreductase (EC 1.1.1.1, 1.1.1.71), encoded by fig|390333.7.peg.1533 or fig|390333.7.peg.848 or fig|390333.7.peg.850 or fig|390333.7.peg.849.

poly(ribitol phosphate) wall teichoic acid biosynthesis I (B. subtilis)
- UDP-N-acetyl-D-mannosamine + Undecaprenyl diphospho N-acetyl-glucosamine <=> UDP + N-Acetyl-beta-D-mannosaminyl-1,4-N-acetyl-D- glucosaminyldiphosphoundecaprenol in the cytosol_0. UDP N acetyl D mannosamine N acetyl beta D glucosaminyldiphosphoundecaprenol beta 1 4 N acetylmannosaminyltransferase (EC 2.4.1.187), encoded by fig|390333.7.peg.405.

Steroid biosynthesis
- S-Adenosyl-L-methionine + Cycloartenol <=> S-Adenosyl-homocysteine + H+ + 24-Methylenecycloartanol in the cytosol_0. rxn07312 (EC 2.1.1.41), encoded by fig|390333.7.peg.734.
- S-Adenosyl-L-methionine + Zymosterol <=> S-Adenosyl-homocysteine + H+ + Fecosterol in the cytosol_0. S-Adenosyl-L-methionine:zymosterol C-methyltransferase (EC 2.1.1.41), encoded by fig|390333.7.peg.734.

fructan biosynthesis
- 2 Sucrose <=> D-Glucose + 1F-beta-D-Fructosylsucrose in the cytosol_0. sucrose sucrose 1 beta D fructosyltransferase (EC 2.4.1.99), encoded by fig|390333.7.peg.286.

glycerol degradation I
- Glycerol [cytosol_0] <=> Glycerol [extracellular_0]. glycerol transport in/out via diffusion reversible, encoded by fig|390333.7.peg.59.

citrate lyase activation
- ATP + Dephospho-CoA <=> Adenine + 2'-(5''-triphosphoribosyl)-3'-dephospho-CoA in the cytosol_0. ATP 3 dephospho CoA 5 triphosphoribosyltransferase (EC 2.4.2.52, 2.7.8.25), encoded by fig|390333.7.peg.649.

Clavulanic acid biosynthesis
- L-Arginine + Glyceraldehyde3-phosphate <=> Phosphate + H+ + L-N2-(2-Carboxyethyl)arginine in the cytosol_0. rxn03762 (EC 2.5.1.66), encoded by fig|390333.7.peg.316.

Carbon fixation in photosynthetic organisms
- Sedoheptulose 1,7-bisphosphate <=> Glycerone-phosphate + D-Erythrose4-phosphate in the cytosol_0. Sedoheptulose 1,7-bisphosphate D-glyceraldehyde-3-phosphate-lyase (EC 4.1.2.-, 4.1.2.13), encoded by fig|390333.7.peg.1390.
- Phosphate + D-fructose-6-phosphate => H2O + Acetylphosphate + D-Erythrose4-phosphate in the cytosol_0. D fructose 6 phosphate D erythrose 4 phosphate lyase adding phosphate acetyl phosphate forming (EC 4.1.2.22), encoded by fig|390333.7.peg.484.

Synthesis and degradation of ketone bodies
- H2O + Acetyl-CoA + Acetoacetyl-CoA => CoA + H+ + HMG-CoA in the cytosol_0. acetyl CoA acetoacetyl CoA C acetyltransferase thioester hydrolysing carboxymethyl forming (EC 2.3.3.10, 4.1.3.5), encoded by fig|390333.7.peg.814.

Ether lipid metabolism
- CMP + 2 H+ + Plasmenylethanolamine <=> CDPethanolamine + 1-Alkenyl-2-acylglycerol in the cytosol_0. rxn07261 (EC 2.7.8.1), encoded by fig|390333.7.peg.686.
- CDPethanolamine + 1-Alkyl-2-acylglycerol <=> CMP + 2 H+ + 1-Alkyl-2-acylglycerophosphoethanolamine in the cytosol_0. CDPethanolamine 1 alkyl 2 acylglycerol ethanolaminephosphotransferase (EC 2.7.8.1), encoded by fig|390333.7.peg.686.

succinoglycan biosynthesis
- UDP-galactose + Undecaprenylphosphate <=> UMP + alpha-D-Galactosyl-diphosphoundecaprenol in the cytosol_0. UDP galactose:undecaprenyl-phosphate galactose phosphotransferase (EC 2.7.8.6), encoded by fig|390333.7.peg.1714 or fig|390333.7.peg.1758.

superpathway of chorismate metabolism
- H2O + GTP => Formate + H+ + 7,8-Dihydroneopterin 3'-triphosphate in the cytosol_0. GTP 7,8-8,9-dihydrolase (EC 3.5.4.16), encoded by fig|390333.7.peg.221 or fig|390333.7.peg.1909.
- Farnesylfarnesylgeraniol + 1-4-Dihydroxy-2-naphthoate => 2-Demethylmenaquinol 8 + PPi + CO2 in the cytosol_0. 1,4-dihydroxy-2-naphthoate octaprenyltransferase (EC 2.5.1.74), encoded by unknown gene.

Polycyclic aromatic hydrocarbon degradation
- H2O + NAD + 1-Hydroxy-2-naphthaldehyde <=> NADH + 2 H+ + 1-Hydroxy-2-naphthoate in the cytosol_0. rxn03921 (EC 1.2.1.-), encoded by fig|390333.7.peg.1206.
- H2O + NAD + o-Formylbenzoic acid <=> NADH + 2 H+ + Phthalate in the cytosol_0. 2 formylbenzoate NAD plus oxidoreductase (EC 1.2.1.78), encoded by fig|390333.7.peg.1206.

Lysine degradation
- 2-Oxo-6-aminocaproate => H2O + H+ + delta1-Piperideine-2-carboxylate in the cytosol_0. 6-Amino-2-oxohexanoate cyclation, encoded by unknown gene.

Flavone and flavonol biosynthesis
- S-Adenosyl-L-methionine + Apigenin <=> S-Adenosyl-homocysteine + H+ + Acacetin in the cytosol_0. S Adenosyl L methionine 5 7 4 trihydroxyflavone 4 O methyltransferase (EC 2.1.1.75), encoded by fig|390333.7.peg.1313.

Butanoate metabolism
- ACTN <=> (S)-Acetoin in the cytosol_0. Acetoin racemase (EC 5.1.2.4), encoded by fig|390333.7.peg.480.

rubber biosynthesis
- Isopentenyldiphosphate + Farnesyldiphosphate => PPi + H+ + trans,trans,cis-Geranylgeranyl diphosphate in the cytosol_0. Farnesyl diphosphate Isopentenyl diphosphate farnesyl cistransferase (EC 2.5.1.-), encoded by fig|390333.7.peg.1199.

Nitrogen metabolism
- H2O + NADP + Nitrite <=> NADPH + H+ + Nitrate in the cytosol_0. nitrite NADP plus oxidoreductase (EC 1.7.1.2, 1.7.1.3), encoded by fig|390333.7.peg.261.

sophoraflavanone G biosynthesis
- DMAPP + Leachianone G <=> PPi + H+ + Sophoraflavanone G in the cytosol_0. dimethylallyl-diphosphate:leachianone-G 2''-dimethylallyltransferase (EC 2.5.1.71), encoded by fig|390333.7.peg.1327.

heterolactic fermentation
- NAD + 6-Phospho-D-gluconate <=> NADH + CO2 + D-Ribulose5-phosphate in the cytosol_0. rxn11040 (EC 1.1.1.343, 1.1.1.44), encoded by fig|390333.7.peg.1937.

ATP biosynthesis
- ADP [cytosol_0] + Phosphate [cytosol_0] + 4 H+ [extracellular_0] <=> H2O [cytosol_0] + ATP [cytosol_0] + 3 H+ [cytosol_0]. F1 ATPase (EC 3.6.3.14, 7.1.2.2), encoded by unknown genes and fig|390333.7.peg.655 and fig|390333.7.peg.654 and unknown gene and fig|390333.7.peg.653 and unknown gene and fig|390333.7.peg.657 and fig|390333.7.peg.656.

D-Alanine metabolism
- L-Alanine <=> D-Alanine in the cytosol_0. alanine racemase (EC 5.1.1.1), encoded by fig|390333.7.peg.321 or fig|390333.7.peg.1794.
- ATP + 2 D-Alanine => Phosphate + H+ + Ala-Ala + ADP in the cytosol_0. D-AlanineD-Alanine ligase (ADP-forming) (EC 6.3.2.4), encoded by unknown gene.

Citrate cycle (TCA cycle)
- L-Malate <=> H2O + Fumarate in the cytosol_0. S malate hydro lyase fumarate forming (EC 4.2.1.2), encoded by fig|390333.7.peg.1836.

Lipopolysaccharide biosynthesis
- CTP + KDO => PPi + H+ + CMP-KDO in the cytosol_0. CTP:3-deoxy-D-manno-octulosonate cytidylyltransferase (EC 2.7.7.38), encoded by fig|390333.7.peg.1198.

superpathway of methylglyoxal degradation
- D-Lactate + Ubiquinone-8 => Pyruvate + Ubiquinol-8 in the cytosol_0. D-lactate dehydrogenase (EC 1.1.-.-, 1.1.2.4, 1.1.5.-), encoded by fig|390333.7.peg.1771 or fig|390333.7.peg.87 or fig|390333.7.peg.913.

lactose degradation II
- H2O + 3-Ketolactose <=> beta-D-Glucose + 3-Keto-beta-D-galactose in the cytosol_0. 3-Ketolactose galactohydrolase (EC 3.2.1.23), encoded by fig|390333.7.peg.1070.

Carotenoid biosynthesis
- Violaxanthin <=> Neoxanthin in the cytosol_0. violaxanthin-neoxanthin isomerase (epoxide-opening) (EC 5.3.99.9), encoded by fig|390333.7.peg.1553 or fig|390333.7.peg.208 or fig|390333.7.peg.1688.
- 9'-cis-Neoxanthin <=> 9-cis-Violaxanthin in the cytosol_0. violaxanthin neoxanthin isomerase epoxide opening (EC 5.3.99.9), encoded by fig|390333.7.peg.1553 or fig|390333.7.peg.208 or fig|390333.7.peg.1688.

Cyanoamino acid metabolism
- (Z)-Phenylacetaldehyde oxime <=> H2O + Benzyl cyanide in the cytosol_0. (Z)-phenylacetaldehyde-oxime hydro-lyase (EC 4.99.1.7), encoded by fig|390333.7.peg.321.

Metabolism of xenobiotics by cytochrome P450
- NADH + H+ + Chloral hydrate <=> H2O + NAD + Trichloroethanol in the cytosol_0. Trichloroethanol:NAD+ oxidoreductase (EC 1.1.1.1), encoded by fig|390333.7.peg.848 or fig|390333.7.peg.1533 or fig|390333.7.peg.849 or fig|390333.7.peg.850.

Glycerolipid metabolism
- ATP + Glycerol <=> ADP + H+ + Glycerol-3-phosphate in the cytosol_0. ATP:glycerol 3-phosphotransferase (EC 2.7.1.30), encoded by fig|390333.7.peg.1847 or fig|390333.7.peg.1846 or fig|390333.7.peg.1848.
- NAD + Glycerol <=> NADH + H+ + D-Glyceraldehyde in the cytosol_0. Glycerol:NAD+ oxidoreductase (EC 1.1.1.-, 1.1.1.1, 1.1.1.21), encoded by fig|390333.7.peg.849 or fig|390333.7.peg.850 or fig|390333.7.peg.848 or fig|390333.7.peg.1533.

Ascorbate and aldarate metabolism
- Phosphate + H+ + GDP-L-galactose <=> GDP + L-Galactose 1-phosphate in the cytosol_0. rxn07493 (EC 2.7.7.-, 2.7.7.69), encoded by fig|390333.7.peg.1142.

Glycosphingolipid biosynthesis - ganglio series
- CMP-N-acetylneuraminate + GM3 <=> CMP + H+ + GD3 in the cytosol_0. CMP N acetylneuraminate alpha N acetylneuraminyl 2 3 beta D galactoside alpha 2 8 N acetylneuraminyltransferase (EC 2.4.99.8), encoded by fig|390333.7.peg.1275.
- H2O + GM1 <=> Galactose + GM2 in the cytosol_0. D Galactosyl N acetyl D galactosaminyl N acetylneuraminyl D galactosyl D glucosylceramide galactohydrolase (EC 3.2.1.23), encoded by fig|390333.7.peg.1070.

L-methionine salvage from L-homocysteine
- Homocysteine + S-Methyl-L-methionine <=> 2 L-Methionine + H+ in the cytosol_0. S methylmethionine homocysteine transmethylase (EC 2.1.1.10), encoded by fig|390333.7.peg.278.

Zeatin biosynthesis
- ATP + DMAPP <=> PPi + H+ + Isopentenyl-ATP in the cytosol_0. 2-Isopentenyl-diphosphate:ATP delta2-isopentenyltransferase (EC 2.5.1.-, 2.5.1.112), encoded by fig|390333.7.peg.223.
- ADP + DMAPP <=> PPi + H+ + Isopentenyl-ADP in the cytosol_0. 2-Isopentenyl-diphosphate:ADP delta2-isopentenyltransferase (EC 2.5.1.-, 2.5.1.112), encoded by fig|390333.7.peg.223.

L-lysine biosynthesis V
- NADPH + H+ + N2-Acetyl-L-aminoadipyl-delta-phosphate => NADP + Phosphate + N2-Acetyl-L-aminoadipate semialdehyde in the cytosol_0. rxn04658 (EC 1.2.1.-), encoded by fig|390333.7.peg.1206.

Drug metabolism - other enzymes
- PRPP + 5-FU <=> PPi + 5-Fluorouridine monophosphate in the cytosol_0. 5 fluorouridine monophosphate diphosphate phospho alpha D ribosyl transferase (EC 2.4.2.10), encoded by fig|390333.7.peg.1292.
- H2O + H+ + 5'-Deoxy-5-fluorocytidine <=> NH3 + Doxifluridine in the cytosol_0. 5'-deoxy-5-fluorocytidine aminohydrolase (EC 3.5.4.5), encoded by fig|390333.7.peg.1278.

C5-Branched dibasic acid metabolism
- CO2 + 2-Oxobutyrate <=> H+ + Methyloxaloacetate in the cytosol_0. methyloxaloacetate carboxy lyase 2 oxobutanoate forming (EC 4.1.1.3), encoded by fig|390333.7.peg.901.

sedoheptulose bisphosphate bypass
- ATP + Sedoheptulose7-phosphate <=> ADP + H+ + Sedoheptulose 1,7-bisphosphate in the cytosol_0. ATP:Sedoheptulose 7-phosphate 1-phosphotransferase (EC 2.7.1.11), encoded by (fig|390333.7.peg.774 or fig|390333.7.peg.1582) or (fig|390333.7.peg.1922 or fig|390333.7.peg.1923).

pentose phosphate pathway (oxidative branch) I
- NADP + D-glucose-6-phosphate <=> NADPH + H+ + 6-phospho-D-glucono-1-5-lactone in the cytosol_0. D glucose 6 phosphate NADP plus 1 oxidoreductase (EC 1.1.1.363, 1.1.1.49), encoded by fig|390333.7.peg.1444.

2'-deoxymugineic acid phytosiderophore biosynthesis
- 3 S-Adenosyl-L-methionine <=> 4 H+ + 3 5-Methylthioadenosine + Nicotianamine in the cytosol_0. S adenosyl L methionine S adenosyl L methionine 3 amino 3 carboxypropyltransferase (EC 2.5.1.43), encoded by fig|390333.7.peg.1310.

trehalose biosynthesis I
- Trehalose 6-phosphate + UDP => D-glucose-6-phosphate + UDP-glucose in the cytosol_0. UDPglucose:D-glucose-6-phosphate 1-alpha-D-glucosyltransferase (EC 2.4.1.15), encoded by unknown gene.

L-leucine degradation I
- 4MOP + CoA + NAD => Isovaleryl-CoA + CO2 + NADH in the cytosol_0. 4 methyl 2 oxopentanoate NAD plus oxidoreductase CoA mehtylpropanoylating (EC 1.2.1.25), encoded by unknown gene.

L-isoleucine degradation I
- CoA + 3MOP + NAD => CO2 + NADH + 2-Methylbutyryl-CoA in the cytosol_0. S 3 methyl 2 oxopentanoate NAD plus 2 oxidoreductase CoA methylbutanoylating (EC 1.2.1.-, 1.2.1.25), encoded by unknown gene.

enterobacterial common antigen biosynthesis
- Undecaprenylphosphate + UDP-N-acetylglucosamine => UMP + Undecaprenyl diphospho N-acetyl-glucosamine in the cytosol_0. UDP N acetyl D glucosamine undecaprenyl phosphate N acetyl D glucosamine phosphotransferase (EC 2.7.8.33), encoded by unknown gene.

Sulfur metabolism
- Sulfite + 3 NADPH + 3 H+ => 3 H2O + H2S + 3 NADP in the cytosol_0. hydrogen-sulfide:NADP+ oxidoreductase (EC 1.8.1.2, 1.8.2.2), encoded by unknown gene.

Benzoate degradation
- H2O + Quinol + CO2 + NADP => NADPH + O2 + 2 H+ + 4-Hydroxybenzoate in the cytosol_0. 4 hydroxybenzoate NADPH oxygen oxidoreductase 1 hydroxylating decarboxylating (EC 1.14.13.64), encoded by unknown gene.

heptadecane biosynthesis
- Octadecanoyl-ACP + AMP + 2 H+ + PPi => ocdca + ACP + ATP in the cytosol_0. stearate acyl carrier protein ligase (EC 6.2.1.20), encoded by unknown gene.

Bisphenol degradation
- H2O + 4-Hydroxyphenylacetate => Quinol + Acetate in the cytosol_0. aryl-ester hydrolase (EC 3.1.1.-, 3.1.1.2), encoded by unknown gene.